One subsystem of BV (cumbof/muODE), a genome-scale metabolic model of an organism or community that the file does not name: 75 reactions and 11 genes.

- H+ + NADH + (2E)-Dodecenoyl-[acp] => NAD + Dodecanoyl-ACP in the cytosol. Dodecanoyl-[acyl-carrier protein]:malonyl-CoA C-acyltransferase(decarboxylating, oxoacyl- and enoyl-reducing) (EC 2.3.1.85, 2.3.1.86), encoded by CP000139_1_1513 or CP000139_1_2746 or CP000139_1_2818 or CP000139_1_9.
- H+ + Dodecanoyl-ACP + Malonyl-acyl-carrierprotein- => CO2 + 3-oxotetradecanoyl-acp + ACP in the cytosol. dodecanoyl-[acyl-carrier-protein]:malonyl-[acyl-carrier-protein] C-acyltransferase (decarboxylating) (EC 2.3.1.85, 2.3.1.86), encoded by CP000139_1_1023 or CP000139_1_1031 or CP000139_1_1062 or CP000139_1_1513 or CP000139_1_2746 or CP000139_1_397 or CP000139_1_467 or CP000139_1_9.
- NADP + HMA <=> H+ + NADPH + 3-oxotetradecanoyl-acp in the cytosol. (3R)-3-Hydroxytetradecanoyl-[acyl-carrier-protein]:NADP+ oxidoreductase (EC 2.3.1.85, 2.3.1.86), encoded by CP000139_1_1022 or CP000139_1_1513 or CP000139_1_2746 or CP000139_1_397 or CP000139_1_9.
- (R)-3-Hydroxybutanoyl-[acyl-carrier protein] => H2O + But-2-enoyl-[acyl-carrier protein] in the cytosol. (3R)-3-Hydroxybutanoyl-[acyl-carrier-protein] hydro-lyase (EC 4.2.1.59), encoded by CP000139_1_102.
- H+ + NADH + But-2-enoyl-[acyl-carrier protein] => NAD + Butyryl-ACP in the cytosol. Butyryl-[acyl-carrier protein]:malonyl-CoA C-acyltransferase(decarboxylating, oxoacyl- and enoyl-reducing) (EC 2.3.1.85, 2.3.1.86), encoded by CP000139_1_1513 or CP000139_1_2746 or CP000139_1_2818 or CP000139_1_9.
- H+ + Butyryl-ACP + Malonyl-acyl-carrierprotein- => CO2 + 3-Oxohexanoyl-[acp] + ACP in the cytosol. butyryl-[acyl-carrier protein]:malonyl-[acyl-carrier-protein] C-acyltransferase (decarboxylating) (EC 2.3.1.85, 2.3.1.86), encoded by CP000139_1_1023 or CP000139_1_1031 or CP000139_1_1062 or CP000139_1_1513 or CP000139_1_2746 or CP000139_1_397 or CP000139_1_467 or CP000139_1_9.
- NADP + D-3-Hydroxyhexanoyl-[acp] <=> H+ + NADPH + 3-Oxohexanoyl-[acp] in the cytosol. (3R)-3-Hydroxyhexanoyl-[acyl-carrier-protein]:NADP+ oxidoreductase (EC 2.3.1.85, 2.3.1.86), encoded by CP000139_1_1022 or CP000139_1_1513 or CP000139_1_2746 or CP000139_1_397 or CP000139_1_9.
- (R)-3-Hydroxyacyl-[acyl-carrier protein] <=> H2O + But-2-enoyl-[acyl-carrier protein] in the cytosol. 3-hydroxyacyl-[acyl-carrier-protein] dehydratase (n-C4:0) (EC 4.2.1.59), encoded by CP000139_1_102.
- D-3-Hydroxyhexanoyl-[acp] <=> H2O + (2E)-Hexenoyl-[acp] in the cytosol. (3R)-3-Hydroxybutanoyl-[acyl-carrier-protein] hydro-lyase (EC 2.3.1.85, 2.3.1.86), encoded by CP000139_1_102 or CP000139_1_1513 or CP000139_1_2746 or CP000139_1_397 or CP000139_1_9.
- H+ + NADH + (2E)-Hexenoyl-[acp] => NAD + Hexanoyl-ACP in the cytosol. Hexanoyl-[acyl-carrier protein]:malonyl-CoA C-acyltransferase(decarboxylating, oxoacyl- and enoyl-reducing) (EC 2.3.1.85, 2.3.1.86), encoded by CP000139_1_1513 or CP000139_1_2746 or CP000139_1_2818 or CP000139_1_9.
- H+ + Hexanoyl-ACP + Malonyl-acyl-carrierprotein- => CO2 + 3-oxooctanoyl-acp + ACP in the cytosol. hexanoyl-[acyl-carrier protein]:malonyl-[acyl-carrier-protein] C-acyltransferase (decarboxylating) (EC 2.3.1.85, 2.3.1.86), encoded by CP000139_1_1023 or CP000139_1_1031 or CP000139_1_1062 or CP000139_1_1513 or CP000139_1_2746 or CP000139_1_397 or CP000139_1_467 or CP000139_1_9.
- NADP + (R)-3-Hydroxyoctanoyl-[acyl-carrier protein] <=> H+ + NADPH + 3-oxooctanoyl-acp in the cytosol. (3R)-3-Hydroxyoctanoyl-[acyl-carrier-protein]:NADP+ oxidoreductase (EC 2.3.1.85, 2.3.1.86), encoded by CP000139_1_1022 or CP000139_1_1513 or CP000139_1_2746 or CP000139_1_397 or CP000139_1_9.
- R-3-hydroxypalmitoyl-acyl-carrierprotein- <=> H2O + (2E)-Hexadecenoyl-[acp] in the cytosol. (3R)-3-Hydroxypalmitoyl-[acyl-carrier-protein] hydro-lyase (EC 2.3.1.85, 2.3.1.86), encoded by CP000139_1_102 or CP000139_1_1513 or CP000139_1_2746 or CP000139_1_397 or CP000139_1_9.
- H+ + NADH + (2E)-Hexadecenoyl-[acp] => NAD + hexadecanoyl-acp in the cytosol. Hexadecanoyl-[acyl-carrier protein]:malonyl-CoA C-acyltransferase(decarboxylating, oxoacyl- and enoyl-reducing) (EC 2.3.1.85, 2.3.1.86), encoded by CP000139_1_1513 or CP000139_1_2746 or CP000139_1_2818 or CP000139_1_9.
- H+ + NADH + (2E)-Hexadecenoyl-[acp] => NAD + Palmitoyl-ACP in the cytosol. trans hexadecenoyl-[acp] reductase (EC 1.3.1.9), encoded by CP000139_1_2818.
- H+ + Malonyl-acyl-carrierprotein- + Palmitoyl-ACP => CO2 + ACP + 3-Oxooctadecanoyl-[acyl-carrier protein] in the cytosol. 3-oxoacyl-[acyl-carrier-protein] synthase (n-C18:0) (EC 2.3.1.179, 2.3.1.41), encoded by CP000139_1_1023 or CP000139_1_1031 or CP000139_1_1062.
- H+ + NADPH + 3-Oxooctadecanoyl-[acyl-carrier protein] <=> NADP + R-3-Hydroxyoctadecanoyl-acyl-carrierprotein- in the cytosol. 3-oxoacyl-[acyl-carrier-protein] reductase (n-C18:0) (EC 1.1.1.100), encoded by CP000139_1_1022 or CP000139_1_397.
- R-3-Hydroxyoctadecanoyl-acyl-carrierprotein- => H2O + trans-octadec-2-enoyl-[acyl-carrier protein] in the cytosol. 3-hydroxyacyl-[acyl-carrier-protein] dehydratase (n-C18:0) (EC 4.2.1.59), encoded by CP000139_1_102.
- (R)-3-Hydroxyoctanoyl-[acyl-carrier protein] => H2O + (2E)-Octenoyl-[acp] in the cytosol. (3R)-3-Hydroxybutanoyl-[acyl-carrier-protein] hydro-lyase (EC 2.3.1.85, 2.3.1.86), encoded by CP000139_1_102 or CP000139_1_1513 or CP000139_1_2746 or CP000139_1_397 or CP000139_1_9.
- H+ + NADH + (2E)-Octenoyl-[acp] => NAD + Octanoyl-ACP in the cytosol. Octanoyl-[acyl-carrier protein]:malonyl-CoA C-acyltransferase(decarboxylating, oxoacyl- and enoyl-reducing) (EC 2.3.1.85, 2.3.1.86), encoded by CP000139_1_1513 or CP000139_1_2746 or CP000139_1_2818 or CP000139_1_9.
- H+ + Octanoyl-ACP + Malonyl-acyl-carrierprotein- => CO2 + 3-oxodecanoyl-acp + ACP in the cytosol. Octanoyl-[acyl-carrier protein]:malonyl-[acyl-carrier-protein] C-acyltransferase (decarboxylating) (EC 2.3.1.85, 2.3.1.86), encoded by CP000139_1_1023 or CP000139_1_1031 or CP000139_1_1062 or CP000139_1_1513 or CP000139_1_2746 or CP000139_1_397 or CP000139_1_467 or CP000139_1_9.
- H+ + NADPH + 3-oxodecanoyl-acp => NADP + (R)-3-Hydroxydecanoyl-[acyl-carrier protein] in the cytosol. (3R)-3-Hydroxydecanoyl-[acyl-carrier-protein]:NADP+ oxidoreductase (EC 2.3.1.85, 2.3.1.86), encoded by CP000139_1_1022 or CP000139_1_1513 or CP000139_1_2746 or CP000139_1_397 or CP000139_1_9.
- (R)-3-Hydroxydecanoyl-[acyl-carrier protein] <=> H2O + (2E)-Decenoyl-[acp] in the cytosol. (3R)-3-Hydroxybutanoyl-[acyl-carrier-protein] hydro-lyase (EC 2.3.1.85, 2.3.1.86), encoded by CP000139_1_102 or CP000139_1_1513 or CP000139_1_2746 or CP000139_1_397 or CP000139_1_9.
- H+ + NADH + (2E)-Decenoyl-[acp] => NAD + Decanoyl-ACP in the cytosol. Decanoyl-[acyl-carrier protein]:malonyl-CoA C-acyltransferase(decarboxylating, oxoacyl- and enoyl-reducing) (EC 2.3.1.85, 2.3.1.86), encoded by CP000139_1_1513 or CP000139_1_2746 or CP000139_1_2818 or CP000139_1_9.
- H+ + Decanoyl-ACP + Malonyl-acyl-carrierprotein- => CO2 + 3-oxododecanoyl-acp + ACP in the cytosol. Decanoyl-[acyl-carrier protein]:malonyl-[acyl-carrier-protein] C-acyltransferase (decarboxylating) (EC 2.3.1.85, 2.3.1.86), encoded by CP000139_1_1023 or CP000139_1_1031 or CP000139_1_1062 or CP000139_1_1513 or CP000139_1_2746 or CP000139_1_397 or CP000139_1_467 or CP000139_1_9.
- NADP + D-3-Hydroxydodecanoyl-[acp] <=> H+ + NADPH + 3-oxododecanoyl-acp in the cytosol. (3R)-3-Hydroxydodecanoyl-[acyl-carrier-protein]:NADP+ oxidoreductase (EC 2.3.1.85, 2.3.1.86), encoded by CP000139_1_1022 or CP000139_1_1513 or CP000139_1_2746 or CP000139_1_397 or CP000139_1_9.
- HMA <=> H2O + (2E)-Tetradecenoyl-[acp] in the cytosol. (3R)-3-Hydroxypalmitoyl-[acyl-carrier-protein] hydro-lyase (EC 2.3.1.85, 2.3.1.86), encoded by CP000139_1_102 or CP000139_1_1513 or CP000139_1_2746 or CP000139_1_397 or CP000139_1_9.
- H+ + NADH + (2E)-Tetradecenoyl-[acp] => NAD + Myristoyl-ACP in the cytosol. Tetradecanoyl-[acyl-carrier protein]:malonyl-CoA C-acyltransferase(decarboxylating, oxoacyl- and enoyl-reducing) (EC 2.3.1.85, 2.3.1.86), encoded by CP000139_1_1513 or CP000139_1_2746 or CP000139_1_2818 or CP000139_1_9.
- H+ + Myristoyl-ACP + Malonyl-acyl-carrierprotein- => CO2 + 3-oxohexadecanoyl-acp + ACP in the cytosol. Tetradecanoyl-[acyl-carrier protein]:malonyl-[acyl-carrier-protein] C-acyltransferase (decarboxylating) (EC 2.3.1.85, 2.3.1.86), encoded by CP000139_1_1023 or CP000139_1_1031 or CP000139_1_1062 or CP000139_1_1513 or CP000139_1_2746 or CP000139_1_397 or CP000139_1_467 or CP000139_1_9.
- NADP + R-3-hydroxypalmitoyl-acyl-carrierprotein- <=> H+ + NADPH + 3-oxohexadecanoyl-acp in the cytosol. (3R)-3-Hydroxypalmitoyl-[acyl-carrier-protein]:NADP+ oxidoreductase (EC 2.3.1.85, 2.3.1.86), encoded by CP000139_1_1022 or CP000139_1_1513 or CP000139_1_2746 or CP000139_1_397 or CP000139_1_9.
- NADP + (R)-3-Hydroxybutanoyl-[acyl-carrier protein] <=> H+ + NADPH + Acetoacetyl-ACP in the cytosol. (3R)-3-Hydroxybutanoyl-[acyl-carrier protein]:NADP+ oxidoreductase (EC 2.3.1.85, 2.3.1.86), encoded by CP000139_1_1022 or CP000139_1_1513 or CP000139_1_2746 or CP000139_1_397 or CP000139_1_9.
- H+ + Malonyl-acyl-carrierprotein- + Acetyl-ACP => CO2 + Acetoacetyl-ACP + ACP in the cytosol. Acyl-[acyl-carrier-protein]:malonyl-[acyl-carrier-protein] C-acyltransferase (decarboxylating) (EC 2.3.1.85, 2.3.1.86), encoded by CP000139_1_1023 or CP000139_1_1031 or CP000139_1_1062 or CP000139_1_1513 or CP000139_1_2746 or CP000139_1_397 or CP000139_1_467 or CP000139_1_9.
- H+ + NADPH + 4-methyl-3-oxo-hexanoyl-ACP <=> NADP + 4-methyl-3-hydroxy-hexanoyl-ACP in the cytosol. 4-methyl-3-oxo-hexanoyl-ACP:NADP+ oxidoreductase (EC 1.1.1.100), encoded by CP000139_1_1022 or CP000139_1_397.
- H+ + NADPH + 6-methyl-3-oxo-octanoyl-ACP <=> NADP + 6-methyl-3-hydroxy-octanoyl-ACP in the cytosol. 6-methyl-3-oxo-octanoyl-ACP:NADP+ oxidoreductase (EC 1.1.1.100), encoded by CP000139_1_1022 or CP000139_1_397.
- H+ + NADPH + 8-methyl-3-oxo-decanoyl-ACP <=> NADP + 8-methyl-3-hydroxy-decanoyl-ACP in the cytosol. 8-methyl-3-oxo-decanoyl-ACP:NADP+ oxidoreductase (EC 1.1.1.100), encoded by CP000139_1_1022 or CP000139_1_397.
- H+ + NADPH + 10-methyl-3-oxo-dodecanoyl-ACP <=> NADP + 10-methyl-3-hydroxy-dodecanoyl-ACP in the cytosol. 10-methyl-3-oxo-dodecanoyl-ACP:NADP+ oxidoreductase (EC 1.1.1.100), encoded by CP000139_1_1022 or CP000139_1_397.
- H+ + NADPH + 12-methyl-3-oxo-tetra-decanoyl-ACP <=> NADP + 12-methyl-3-hydroxy-tetra-decanoyl-ACP in the cytosol. 12-methyl-3-oxo-tetra-decanoyl-ACP:NADP+ oxidoreductase (EC 1.1.1.100), encoded by CP000139_1_1022 or CP000139_1_397.
- H+ + NADPH + 14-methyl-3-oxo-hexa-decanoyl-ACP <=> NADP + 14-methyl-3-hydroxy-hexa-decanoyl-ACP in the cytosol. 14-methyl-3-oxo-hexa-decanoyl-ACP:NADP+ oxidoreductase (EC 1.1.1.100), encoded by CP000139_1_1022 or CP000139_1_397.
- H+ + NADPH + 5-methyl-3-oxo-hexanoyl-ACP <=> NADP + 5-methyl-3-hydroxy-hexanoyl-ACP in the cytosol. 5-methyl-3-oxo-hexanoyl-ACP:NADP+ oxidoreductase (EC 1.1.1.100), encoded by CP000139_1_1022 or CP000139_1_397.
- H+ + NADPH + 7-methyl-3-oxo-octanoyl-ACP <=> NADP + 7-methyl-3-hydroxy-octanoyl-ACP in the cytosol. 7-methyl-3-oxo-octanoyl-ACP:NADP+ oxidoreductase (EC 1.1.1.100), encoded by CP000139_1_1022 or CP000139_1_397.
- H+ + NADPH + 9-methyl-3-oxo-decanoyl-ACP <=> NADP + 9-methyl-3-hydroxy-decanoyl-ACP in the cytosol. 9-methyl-3-oxo-decanoyl-ACP:NADP+ oxidoreductase (EC 1.1.1.100), encoded by CP000139_1_1022 or CP000139_1_397.
- H+ + NADPH + 11-methyl-3-oxo-dodecanoyl-ACP <=> NADP + 11-methyl-3-hydroxy-dodecanoyl-ACP in the cytosol. 11-methyl-3-oxo-dodecanoyl-ACP:NADP+ oxidoreductase (EC 1.1.1.100), encoded by CP000139_1_1022 or CP000139_1_397.
- H+ + NADPH + 13-methyl-3-oxo-tetra-decanoyl-ACP <=> NADP + 13-methyl-3-hydroxy-tetra-decanoyl-ACP in the cytosol. 13-methyl-3-oxo-tetra-decanoyl-ACP:NADP+ oxidoreductase (EC 1.1.1.100), encoded by CP000139_1_1022 or CP000139_1_397.
- H+ + NADPH + 15-methyl-3-oxo-hexa-decanoyl-ACP <=> NADP + 15-methyl-3-hydroxy-hexa-decanoyl-ACP in the cytosol. 15-methyl-3-oxo-hexa-decanoyl-ACP:NADP+ oxidoreductase (EC 1.1.1.100), encoded by CP000139_1_1022 or CP000139_1_397.
- H+ + NADPH + 4-methyl-3-oxo-pentanoyl-ACP <=> NADP + 4-methyl-3-hydroxy-pentanoyl-ACP in the cytosol. 4-methyl-3-oxo-pentanoyl-ACP:NADP+ oxidoreductase (EC 1.1.1.100), encoded by CP000139_1_1022 or CP000139_1_397.
- H+ + NADPH + 6-methyl-3-oxo-heptanoyl-ACP <=> NADP + 6-methyl-3-hydroxy-heptanoyl-ACP in the cytosol. 6-methyl-3-oxo-heptanoyl-ACP:NADP+ oxidoreductase (EC 1.1.1.100), encoded by CP000139_1_1022 or CP000139_1_397.
- H+ + NADPH + 8-methyl-3-oxo-nonanoyl-ACP <=> NADP + 8-methyl-3-hydroxy-nonanoyl-ACP in the cytosol. 8-methyl-3-oxo-nonanoyl-ACP:NADP+ oxidoreductase (EC 1.1.1.100), encoded by CP000139_1_1022 or CP000139_1_397.
- H+ + NADPH + 10-methyl-3-oxo-undecanoyl-ACP <=> NADP + 10-methyl-3-hydroxy-undecanoyl-ACP in the cytosol. 10-methyl-3-oxo-undecanoyl-ACP:NADP+ oxidoreductase (EC 1.1.1.100), encoded by CP000139_1_1022 or CP000139_1_397.
- H+ + NADPH + 12-methyl-3-oxo-tridecanoyl-ACP <=> NADP + 12-methyl-3-hydroxy-tridecanoyl-ACP in the cytosol. 12-methyl-3-oxo-tridecanoyl-ACP:NADP+ oxidoreductase (EC 1.1.1.100), encoded by CP000139_1_1022 or CP000139_1_397.
- H+ + NADPH + 14-methyl-3-oxo-pentadecanoyl-ACP <=> NADP + 14-methyl-3-hydroxy-pentadecanoyl-ACP in the cytosol. 14-methyl-3-oxo-pentadecanoyl-ACP:NADP+ oxidoreductase (EC 1.1.1.100), encoded by CP000139_1_1022 or CP000139_1_397.
- H+ + NADPH + 3-Oxooctodecanoyl-ACP <=> NADP + 3-Hydroxyoctodecanoyl-ACP in the cytosol. 3-Hydroxyoctodecanoyl-ACP:NADP+ oxidoreductase (EC 1.1.1.100), encoded by CP000139_1_1022 or CP000139_1_397.
- H+ + NADH + trans-2,3-Dehydroacyl-[acyl-carrier protein] => NAD + Acyl-[acyl-carrier protein] in the cytosol. acyl-[acyl-carrier-protein]:NAD+ oxidoreductase (EC 1.3.1.9), encoded by CP000139_1_2818.
- R-3-hydroxypalmitoyl-acyl-carrierprotein- <=> H2O + 2-Hexadecenoyl-[acyl-carrier protein] in the cytosol. (3R)-3-Hydroxypalmitoyl-[acyl-carrier protein] hydro-lyase (EC 4.2.1.59), encoded by CP000139_1_102.
- H+ + NADH + (2E)-Octadecenoyl-[acp] => NAD + Stearoyl-[acyl-carrier protein] in the cytosol. rxn07579 (EC 1.3.1.9), encoded by CP000139_1_2818.
- H+ + Malonyl-acyl-carrierprotein- + cis-dec-3-enoyl-[acyl-carrier protein] => CO2 + ACP + 3-oxo-cis-dodec-5-enoyl-[acyl-carrier protein] in the cytosol. 3-oxoacyl-[acyl-carrier-protein] synthase (n-C12:1) (EC 2.3.1.179, 2.3.1.41), encoded by CP000139_1_1023 or CP000139_1_1031 or CP000139_1_1062.
- H+ + NADPH + 3-oxo-cis-dodec-5-enoyl-[acyl-carrier protein] <=> NADP + (R)-3-hydroxy-cis-dodec-5-enoyl-[acyl-carrier protein] in the cytosol. 3-oxoacyl-[acyl-carrier-protein] reductase (n-C12:1) (EC 1.1.1.100), encoded by CP000139_1_1022 or CP000139_1_397.
- (R)-3-hydroxy-cis-dodec-5-enoyl-[acyl-carrier protein] => H2O + trans-3-cis-5-dodecenoyl-[acyl-carrier protein] in the cytosol. 3-hydroxyacyl-[acyl-carrier-protein] dehydratase (n-C12:1) (EC 4.2.1.59), encoded by CP000139_1_102.
- H+ + NADH + trans-3-cis-5-dodecenoyl-[acyl-carrier protein] <=> NAD + cis-dodec-5-enoyl-[acyl-carrier protein] in the cytosol. enoyl-[acyl-carrier-protein] reductase (NADH) (n-C12:1) (EC 1.3.1.9), encoded by CP000139_1_2818.
- H+ + Malonyl-acyl-carrierprotein- + cis-dodec-5-enoyl-[acyl-carrier protein] => CO2 + ACP + 3-oxo-cis-myristol-7-eoyl-[acyl-carrier protein] in the cytosol. 3-oxoacyl-[acyl-carrier-protein] synthase (n-C14:1) (EC 2.3.1.179, 2.3.1.41), encoded by CP000139_1_1023 or CP000139_1_1031 or CP000139_1_1062.
- H+ + NADPH + 3-oxo-cis-myristol-7-eoyl-[acyl-carrier protein] <=> NADP + (R)-3-hydroxy-cis-myristol-7-eoyl-[acyl-carrier protein] in the cytosol. 3-oxoacyl-[acyl-carrier-protein] reductase (n-C14:1) (EC 1.1.1.100), encoded by CP000139_1_1022 or CP000139_1_397.
- (R)-3-hydroxy-cis-myristol-7-eoyl-[acyl-carrier protein] => H2O + trans-3-cis-7-myristoleoyl-[acyl-carrier protein] in the cytosol. 3-hydroxyacyl-[acyl-carrier-protein] dehydratase (n-C14:1) (EC 4.2.1.59), encoded by CP000139_1_102.
- H+ + NADH + trans-3-cis-7-myristoleoyl-[acyl-carrier protein] <=> NAD + Tetradecenoyl-ACP in the cytosol. enoyl-[acyl-carrier-protein] reductase (NADH) (n-C14:1) (EC 1.3.1.9), encoded by CP000139_1_2818.
- H+ + Malonyl-acyl-carrierprotein- + Tetradecenoyl-ACP => CO2 + ACP + 3-oxo-cis-palm-9-eoyl-[acyl-carrier protein] in the cytosol. 3-oxoacyl-[acyl-carrier-protein] synthase (n-C16:1) (EC 2.3.1.179, 2.3.1.41), encoded by CP000139_1_1023 or CP000139_1_1031 or CP000139_1_1062.
- H+ + NADPH + 3-oxo-cis-palm-9-eoyl-[acyl-carrier protein] <=> NADP + (R)-3-hydroxy-cis-palm-9-eoyl-[acyl-carrier protein] in the cytosol. 3-oxoacyl-[acyl-carrier-protein] reductase (n-C16:1) (EC 1.1.1.100), encoded by CP000139_1_1022 or CP000139_1_397.
- (R)-3-hydroxy-cis-palm-9-eoyl-[acyl-carrier protein] => H2O + trans-3-cis-9-palmitoleoyl-[acyl-carrier protein] in the cytosol. 3-hydroxyacyl-[acyl-carrier-protein] dehydratase (n-C16:1) (EC 4.2.1.59), encoded by CP000139_1_102.
- H+ + NADH + trans-3-cis-9-palmitoleoyl-[acyl-carrier protein] <=> NAD + Hexadecenoyl-ACP in the cytosol. enoyl-[acyl-carrier-protein] reductase (NADH) (n-C16:1) (EC 1.3.1.9), encoded by CP000139_1_2818.
- H+ + Malonyl-acyl-carrierprotein- + Hexadecenoyl-ACP => CO2 + ACP + 3-oxo-cis-vacc-11-enoyl-[acyl-carrier protein] in the cytosol. 3-oxoacyl-[acyl-carrier-protein] synthase (n-C18:1) (EC 2.3.1.179, 2.3.1.41), encoded by CP000139_1_1023 or CP000139_1_1031 or CP000139_1_1062.
- H+ + NADPH + 3-oxo-cis-vacc-11-enoyl-[acyl-carrier protein] <=> NADP + (R)-3-hydroxy-cis-vacc-11-enoyl-[acyl-carrier protein] in the cytosol. 3-oxoacyl-[acyl-carrier-protein] reductase (n-C18:1) (EC 1.1.1.100), encoded by CP000139_1_1022 or CP000139_1_397.
- (R)-3-hydroxy-cis-vacc-11-enoyl-[acyl-carrier protein] => H2O + trans-3-cis-11-vacceoyl-[acyl-carrier protein] in the cytosol. 3-hydroxyacyl-[acyl-carrier-protein] dehydratase (n-C18:1) (EC 4.2.1.59), encoded by CP000139_1_102.
- H+ + NADH + trans-3-cis-11-vacceoyl-[acyl-carrier protein] <=> NAD + Octadecenoyl-ACP in the cytosol. enoyl-[acyl-carrier-protein] reductase (NADH) (n-C18:1) (EC 1.3.1.9), encoded by CP000139_1_2818.
- 12 H+ + 8 NADPH + 4 Malonyl-acyl-carrierprotein- + Iso-C6:0 ACP => 4 CO2 + 4 H2O + 8 NADP + 4 ACP + Iso-C14:0 ACP in the cytosol. b-ketoacyl synthetase (Iso-C14:0) (EC 2.3.1.179, 2.3.1.41), encoded by CP000139_1_1023 or CP000139_1_1031 or CP000139_1_1062.
- 12 H+ + 8 NADPH + 4 Malonyl-acyl-carrierprotein- + Iso-C7:0 ACP => 4 CO2 + 4 H2O + 8 NADP + 4 ACP + iso-C15:0 ACP in the cytosol. b-ketoacyl synthetase (Iso-C15:0) (EC 2.3.1.179, 2.3.1.41), encoded by CP000139_1_1023 or CP000139_1_1031 or CP000139_1_1062.
- 15 H+ + 10 NADPH + 5 Malonyl-acyl-carrierprotein- + Fatty Acid (n-C5:0 ACP) => 5 CO2 + 5 H2O + 10 NADP + 5 ACP + pentadecanoyl-ACP (n-C15:0ACP) in the cytosol. b-ketoacyl synthetase (C15:0) (EC 2.3.1.179, 2.3.1.41), encoded by CP000139_1_1023 or CP000139_1_1031 or CP000139_1_1062.
- 15 H+ + 10 NADPH + 5 Malonyl-acyl-carrierprotein- + Iso-C6:0 ACP => 5 CO2 + 5 H2O + 10 NADP + 5 ACP + Iso-C16:0 ACP in the cytosol. b-ketoacyl synthetase (Iso-C16:0) (EC 2.3.1.179, 2.3.1.41), encoded by CP000139_1_1023 or CP000139_1_1031 or CP000139_1_1062.
- 18 H+ + 12 NADPH + 6 Malonyl-acyl-carrierprotein- + Fatty Acid (n-C5:0 ACP) => 6 CO2 + 6 H2O + 12 NADP + 6 ACP + heptadecanoyl-ACP (n-C17:0ACP) in the cytosol. b-ketoacyl synthetase (C17:0) (EC 2.3.1.179, 2.3.1.41), encoded by CP000139_1_1023 or CP000139_1_1031 or CP000139_1_1062.

Genes: CP000139_1_1513, CP000139_1_2746, CP000139_1_2818, CP000139_1_9, CP000139_1_102, CP000139_1_397, CP000139_1_1022, CP000139_1_1023, CP000139_1_1031, CP000139_1_1062, CP000139_1_467

Subsystem: gondoate biosynthesis (anaerobic)